One subsystem of SRR9220382.asm1 (Gibbons-Lab/2021_microbiome_course_data), a genome-scale metabolic model of an organism or community that the file does not name: 3 reactions and 3 genes.
The model file names no subsystems; reactions are grouped by the subsystem or pathway that their identifiers have in BiGG, VMH, KEGG or MetaCyc, so a group may be only a fragment of its pathway.

1. Acetolactate synthase (step 2)
   2-(alpha-Hydroxyethyl)thiamine diphosphate + Pyruvate → (S)-2-Acetolactate + Thiamine diphosphate  (cytosol)
   Genes: k141_9_259 or k141_9_260

2. Ketol-acid reductoisomerase
   (S)-2-Aceto-2-hydroxybutanoate → (R)-3-Hydroxy-3-methyl-2-oxopentanoate  (cytosol)
   Genes: k141_14_105

3. Ketol-acid reductoisomerase, (R)-2,3-Dihydroxy-3-methylpentanoate forming
   (R)-3-Hydroxy-3-methyl-2-oxopentanoate + H+ + Nicotinamide adenine dinucleotide phosphate - reduced → (R)-2,3-Dihydroxy-3-methylpentanoate + Nicotinamide adenine dinucleotide phosphate  (cytosol)
   Genes: k141_14_105

Genes: k141_9_259, k141_9_260, k141_14_105

Subsystem: Amino acid metabolism: Valine, Leucine and Isoleucine biosynthesis